Sulfur metabolism - Heyndrickxia coagulans DSM 1 = ATCC 7050
KEGG pathway bcoa00920
Organism: Heyndrickxia coagulans DSM 1 = ATCC 7050 (Prokaryotes > Bacteria > Bacilli > Heyndrickxia)
Derived from the reference map by orthology, which does not show that the pathway is active here.
Class: Metabolism > Energy metabolism

[Assimilatory sulfate reduction, sulfate => H2S (module M00176, complete in this genome)]
1) Sulfate <=> Adenylyl sulfate. ATP + Sulfate <=> Diphosphate + Adenylyl sulfate (R00529, EC 2.7.7.4). Catalysed by sulfate adenylyltransferase: sat (BF29_2451).
2) Adenylyl sulfate => 3'-Phosphoadenylyl sulfate. ATP + Adenylyl sulfate <=> ADP + 3'-Phosphoadenylyl sulfate (R00509, EC 2.7.1.25). Catalysed by adenylylsulfate kinase: cysC (BF29_2452).
3) 3'-Phosphoadenylyl sulfate => Sulfite. Thioredoxin + 3'-Phosphoadenylyl sulfate <=> Thioredoxin disulfide + Sulfite + Adenosine 3',5'-bisphosphate (R02021, EC 1.8.4.8). Catalysed by phosphoadenosine phosphosulfate reductase: BF29_2522, BF29_2599, BF29_2735.
4) Sulfite <=> Hydrogen sulfide. Hydrogen sulfide + 3 NADP+ + 3 H2O <=> Sulfite + 3 NADPH + 3 H+ (R00858, EC 1.8.1.2). Catalysed by sulfite reductase (NADPH) flavoprotein alpha-component: BF29_416; sulfite reductase (NADPH) hemoprotein beta-component: cysI (BF29_417).

[Cysteine biosynthesis, serine => cysteine (module M00021, complete in this genome)]
1) L-Serine => O-Acetyl-L-serine. L-Serine + Acetyl-CoA <=> O-Acetyl-L-serine + CoA (R00586, EC 2.3.1.30). Catalysed by serine O-acetyltransferase: cysE (BF29_2393).
2) O-Acetyl-L-serine + Hydrogen sulfide => L-Cysteine. O-Acetyl-L-serine + Hydrogen sulfide <=> L-Cysteine + Acetate (R00897, EC 2.5.1.47). Catalysed by cysteine synthase: cysK (BF29_2335).

[Further reactions]
- 3'-Phosphoadenylyl sulfate => Adenylyl sulfate. 3'-Phosphoadenylyl sulfate + H2O <=> Adenylyl sulfate + Orthophosphate (R00508, EC 3.1.3.7). Catalysed by bifunctional oligoribonuclease and PAP phosphatase NrnA: nrnA (BF29_1052).
- O-Succinyl-L-homoserine + Hydrogen sulfide => Succinate + L-Homocysteine. O-Succinyl-L-homoserine + Hydrogen sulfide <=> L-Homocysteine + Succinate (R01288, EC 2.5.1.48). Catalysed by cystathionine gamma-synthase: BF29_3010.
- L-Homocysteine => Hydrogen sulfide. L-Homocysteine + H2O <=> Hydrogen sulfide + Ammonia + 2-Oxobutanoate (R01283, EC 4.4.1.2). Catalysed by cystathionine gamma-lyase / homocysteine desulfhydrase: mccB (BF29_1572).
- L-Homoserine => O-Succinyl-L-homoserine. Succinyl-CoA + L-Homoserine <=> CoA + O-Succinyl-L-homoserine (R01777, EC 2.3.1.46). Catalysed by homoserine O-succinyltransferase/O-acetyltransferase: metA (BF29_3150).
- Alkanesulfonate => Sulfite. Alkanesulfonate + Reduced FMN + Oxygen <=> Aldehyde + FMN + Sulfite + H2O (R07210, EC 1.14.14.5). Catalysed by FMN reductase: BF29_1419, ssuE (BF29_1754), BF29_3100; alkanesulfonate monooxygenase: ssuD (BF29_1757).
- Methanesulfonic acid => Sulfite. Methanesulfonic acid + Reduced FMN + Oxygen <=> FMN + Sulfite + H2O + Formaldehyde (R10206, EC 1.14.14.34, 1.14.14.5). Catalysed by FMN reductase: BF29_1419, ssuE, BF29_3100; alkanesulfonate monooxygenase: ssuD.

[Other genes on the map]
- BF29_1758: ABC transporter, substrate-binding, aliphatic sulfonates family protein [K15553]
- BF29_1756: binding--dependent transport system inner membrane component family protein [K15554]
- BF29_1755: ABC transporter family protein [K15555; EC 7.6.2.14]

[Modules complete in this genome]
- Cysteine biosynthesis, serine => cysteine (M00021)
- Assimilatory sulfate reduction, sulfate => H2S (M00176)
